One subsystem of The Consensus Genome-Scale Metabolic Model of Yeast (SysBioChalmers/overflow), a genome-scale metabolic model of an organism or community that the file does not name: 36 reactions and 38 genes.

1. alanyl-tRNA synthetase, EC 6.1.1.7
   ATP + L-alanine + tRNA(Ala) → Ala-tRNA(Ala) + AMP + diphosphate  (cytoplasm)
   Genes: COBRAProtein833 [ALA1]
   Evidence: PMID 7761427

2. amidase, EC 6.3.5.7
   4-guanidinobutanamide + H2O → 4-guanidinobutanoic acid + ammonium  (cytoplasm)
   Genes: COBRAProtein1017 [AMD2] or COBRAProtein708 [HER2]

3. arginyl-tRNA synthetase, EC 6.1.1.19
   ATP + L-arginine + tRNA(Arg) → AMP + Arg-tRNA(Arg) + diphosphate  (cytoplasm)
   Genes: COBRAProtein203 [YDR341C]

4. arginyl-tRNA synthetase, EC 6.1.1.19
   ATP + L-arginine + tRNA(Arg) → AMP + Arg-tRNA(Arg) + diphosphate  (mitochondrion)
   Genes: COBRAProtein411 [MSR1]

5. Asparaginyl-tRNA synthetase, EC 6.1.1.22
   ATP + L-asparagine + tRNA(Asn) → AMP + Asn-tRNA(Asn) + diphosphate  (cytoplasm)
   Genes: COBRAProtein397 [DED81]
   Evidence: PMID 9605503

6. asparaginyl-tRNA synthetase, miotchondrial, EC 6.1.1.22
   ATP + L-asparagine + tRNA(Asn) → AMP + Asn-tRNA(Asn) + diphosphate  (mitochondrion)
   Genes: COBRAProtein112 [SLM5]
   Evidence: PMID 9605503

7. Aspartyl-tRNA synthetase, EC 6.1.1.12
   ATP + L-aspartate + tRNA(Asp) → AMP + Asp-tRNA(Asp) + diphosphate  (cytoplasm)
   Genes: COBRAProtein573 [DPS1]
   Evidence: PMID 3902099

8. Aspartyl-tRNA synthetase, EC 6.1.1.12
   ATP + L-aspartate + tRNA(Asp) → AMP + Asp-tRNA(Asp) + diphosphate  (mitochondrion)
   Genes: COBRAProtein856 [MSD1]
   Evidence: PMID 2668951

9. cysteinyl-tRNA synthetase, EC 6.1.1.16
   ATP + L-cysteine + tRNA(Cys) → AMP + Cys-tRNA(Cys) + diphosphate  (cytoplasm)
   Genes: COBRAProtein737 [YNL247W]
   Evidence: PMID 9523015

10. glutaminyl-tRNA synthetase, EC 6.1.1.18
   ATP + L-glutamine + tRNA(Gln) → AMP + diphosphate + Gln-tRNA(Gln)  (cytoplasm)
   Genes: COBRAProtein809 [GLN4]
   Evidence: PMID 2991203

11. glutamyl-tRNA synthetase, EC 6.1.1.17
   ATP + L-glutamate + tRNA(Glu) → AMP + diphosphate + Glu-tRNA(Glu)  (cytoplasm)
   Genes: COBRAProtein331 [GUS1]

12. glutamyl-tRNA synthetase, EC 6.1.1.17
   ATP + L-glutamate + tRNA(Glu) → AMP + diphosphate + Glu-tRNA(Glu)  (mitochondrion)
   Genes: COBRAProtein765 [MSE1]
   Evidence: PMID 7607232

13. glycyl-tRNA synthetase, EC 6.1.1.14
   ATP + L-glycine + tRNA(Gly) → AMP + diphosphate + Gly-tRNA(Gly)  (cytoplasm)
   Genes: COBRAProtein62 [GRS1] or COBRAProtein895 [GRS2]
   Evidence: PMID 10874035

14. histidyl-tRNA synthetase, EC 6.1.1.21
   ATP + L-histidine + tRNA(His) → AMP + diphosphate + His-tRNA(His)  (cytoplasm)
   Genes: COBRAProtein887 [HTS1]
   Evidence: PMID 1459448

15. histidyl-tRNA synthetase, EC 6.1.1.21
   ATP + L-histidine + tRNA(His) → AMP + diphosphate + His-tRNA(His)  (mitochondrion)
   Genes: COBRAProtein887 [HTS1]
   Evidence: PMID 1459448

16. isoleucyl-tRNA synthetase, EC 6.1.1.5
   ATP + L-isoleucine + tRNA(Ile) → AMP + diphosphate + Ile-tRNA(Ile)  (cytoplasm)
   Genes: COBRAProtein29 [ILS1]
   Evidence: PMID 7619074

17. isoleucyl-tRNA synthetase, EC 6.1.1.5
   ATP + L-isoleucine + tRNA(Ile) → AMP + diphosphate + Ile-tRNA(Ile)  (mitochondrion)
   Genes: COBRAProtein845 [ISM1]
   Evidence: PMID 7607232

18. leucyl-tRNA synthetase, EC 6.1.1.4
   ATP + L-leucine + tRNA(Leu) → AMP + diphosphate + Leu-tRNA(Leu)  (cytoplasm)
   Genes: COBRAProtein863 [CDC60]
   Evidence: PMID 9742237

19. leucyl-tRNA synthetase, EC 6.1.1.4
   ATP + L-leucine + tRNA(Leu) → AMP + diphosphate + Leu-tRNA(Leu)  (mitochondrion)
   Genes: COBRAProtein640 [NAM2]
   Evidence: PMID 1990003

20. lysyl-tRNA synthetase, EC 6.1.1.6
   ATP + L-lysine + tRNA(Lys) → AMP + diphosphate + Lys-tRNA(Lys)  (cytoplasm)
   Genes: COBRAProtein163 [KRS1]
   Evidence: PMID 2903861

21. lysyl-tRNA synthetase, EC 6.1.1.6
   ATP + L-lysine + tRNA(Lys) → AMP + diphosphate + Lys-tRNA(Lys)  (mitochondrion)
   Genes: COBRAProtein723 [MSK1]
   Evidence: PMID 2016746

22. methionyl-tRNA synthetase, EC 6.1.1.10
   ATP + L-methionine + tRNA(Met) → AMP + diphosphate + Met-tRNA(Met)  (cytoplasm)
   Genes: COBRAProtein379 [MES1]
   Evidence: PMID 6304034

23. methionyl-tRNA synthetase, EC 6.1.1.10
   ATP + L-methionine + tRNA(Met) → AMP + diphosphate + Met-tRNA(Met)  (mitochondrion)
   Genes: COBRAProtein356 [MSM1]
   Evidence: PMID 2645139

24. methionyl-tRNA formyltransferase, EC 2.1.2.9
   10-formyl-THF + Met-tRNA(Met) → fMet-tRNA(fMet) + H+ + THF  (mitochondrion)
   Genes: COBRAProtein20 [FMT1]

25. phenylalanyl-tRNA synthetase, EC 6.1.1.20
   ATP + L-phenylalanine + tRNA(Phe) → AMP + diphosphate + Phe-tRNA(Phe)  (cytoplasm)
   Genes: COBRAProtein291 [FRS2] and COBRAProtein593 [FRS1]
   Evidence: PMID 3049607

26. phenylalanyl-tRNA synthetase, EC 6.1.1.20
   ATP + L-phenylalanine + tRNA(Phe) → AMP + diphosphate + Phe-tRNA(Phe)  (mitochondrion)
   Genes: COBRAProtein890 [MSF1]
   Evidence: PMID 3029120

27. prolyl-tRNA synthetase, EC 6.1.1.15
   ATP + L-proline + tRNA(Pro) → AMP + diphosphate + H+ + Pro-tRNA(Pro)  (cytoplasm)
   Genes: COBRAProtein398 [YHR020W]

28. seryl-tRNA synthetase, EC 6.1.1.11
   ATP + L-serine + tRNA(Ser) → AMP + diphosphate + Ser-tRNA(Ser)  (cytoplasm)
   Genes: COBRAProtein161 [SES1] or COBRAProtein395 [DIA4]
   Evidence: PMID 3031581

29. threonyl-tRNA synthetase, EC 6.1.1.3
   ATP + L-threonine + tRNA(Thr) → AMP + diphosphate + Thr-tRNA(Thr)  (cytoplasm)
   Genes: COBRAProtein438 [THS1]
   Evidence: PMID 2995918

30. threonyl-tRNA synthetase, EC 6.1.1.3
   ATP + L-threonine + tRNA(Thr) → AMP + diphosphate + Thr-tRNA(Thr)  (mitochondrion)
   Genes: COBRAProtein552 [MST1]
   Evidence: PMID 2999113

31. tryptophanyl-tRNA synthetase, EC 6.1.1.2
   ATP + L-tryptophan + tRNA(Trp) → AMP + diphosphate + Trp-tRNA(Trp)  (cytoplasm)
   Genes: COBRAProtein778 [WRS1]
   Evidence: PMID 9046085

32. tryptophanyl-tRNA synthetase, EC 6.1.1.2
   ATP + L-tryptophan + tRNA(Trp) → AMP + diphosphate + Trp-tRNA(Trp)  (mitochondrion)
   Genes: COBRAProtein190 [MSW1]
   Evidence: PMID 2999114

33. tyrosyl-tRNA synthetase, EC 6.1.1.1
   ATP + L-tyrosine + tRNA(Tyr) → AMP + diphosphate + Tyr-tRNA(Tyr)  (cytoplasm)
   Genes: COBRAProtein361 [TYS1]
   Evidence: PMID 8509419

34. tyrosyl-tRNA synthetase, EC 6.1.1.1
   ATP + L-tyrosine + tRNA(Tyr) → AMP + diphosphate + Tyr-tRNA(Tyr)  (mitochondrion)
   Genes: COBRAProtein855 [MSY1]
   Evidence: PMID 3315228

35. valyl-tRNA synthetase, EC 6.1.1.9
   ATP + L-valine + tRNA(Val) → AMP + diphosphate + Val-tRNA(Val)  (cytoplasm)
   Genes: COBRAProtein346 [VAS1]
   Evidence: PMID 3294828

36. valyl-tRNA synthetase, EC 6.1.1.9
   ATP + L-valine + tRNA(Val) → AMP + diphosphate + Val-tRNA(Val)  (mitochondrion)
   Genes: COBRAProtein346 [VAS1]
   Evidence: PMID 3294828

Genes: COBRAProtein833, COBRAProtein1017, COBRAProtein708, COBRAProtein203, COBRAProtein411, COBRAProtein397, COBRAProtein112, COBRAProtein573, COBRAProtein856, COBRAProtein737, COBRAProtein809, COBRAProtein331, COBRAProtein765, COBRAProtein62, COBRAProtein895, COBRAProtein887, COBRAProtein29, COBRAProtein845, COBRAProtein863, COBRAProtein640, COBRAProtein163, COBRAProtein723, COBRAProtein20, COBRAProtein379, COBRAProtein356, COBRAProtein291, COBRAProtein593, COBRAProtein890, COBRAProtein398, COBRAProtein161, COBRAProtein395, COBRAProtein438, COBRAProtein552, COBRAProtein778, COBRAProtein190, COBRAProtein361, COBRAProtein855, COBRAProtein346

Subsystem: Aminoacyl-tRNA biosynthesis